Tyrosine metabolism in Aggregatibacter actinomycetemcomitans D7S-1
Subsystem of Path2Models BMID000000142110, a genome-scale metabolic model of Aggregatibacter actinomycetemcomitans D7S-1. It holds 4 reactions and 4 genes.
The model assigns no subsystems; reactions are grouped by the KEGG pathway of their KEGG reaction, so a group may be only a fragment of its pathway. Arrows are two-way because the pipeline did not curate directions.

reaction | equation | compartment | EC | gene rule | PMID
MNXR111_i: 3,4-dihydroxyphenylethyleneglycol:NAD+ oxidoreductase | 3,4-dihydroxyphenylethyleneglycol + NAD(+) <-> H(+) + NADH(2-) + 3,4-dihydroxymandelaldehyde | intracellular | 1.1.1.1 | D7S_00535 or D7S_01140 | -
MNXR32524_i: L-tyrosine:2-oxoglutarate aminotransferase | 2-oxoglutarate + L-tyrosine zwitterion <-> 3-(4-hydroxyphenyl)pyruvate + L-glutamate | intracellular | 2.6.1.1, 2.6.1.5, 2.6.1.57, 2.6.1.9 | D7S_00501 or D7S_00527 | -
MNXR14134_i: L-Tyrosine:oxygen oxidoreductase (deaminating) | H(+) + H2O + dioxygen + L-tyrosine zwitterion <-> H(+) + NH4(+) + 3-(4-hydroxyphenyl)pyruvate + hydrogen peroxide | intracellular | 1.4.3.2 | D7S_00501 or D7S_00527 | -
MNXR18726_i: L-tyrosine:pyruvate aminotransferase | pyruvate + L-tyrosine zwitterion <-> 3-(4-hydroxyphenyl)pyruvate + L-alanine zwitterion | intracellular | 2.6.1.58 | D7S_00501 or D7S_00527 | -